META-1 (Salb-GEM): mycinamicin biosynthesis
Organism: Streptomyces albus J1074
4 reactions and 2 genes.

1. mycinamicin III 3''-O-methyltransferase (RXN-12800), EC 2.1.1.237
   mycinamicin III + S-Adenosyl-L-methionine → S-adenosyl-L-homocysteine + mycinamicin IV + H+  (system)
   Genes: AGI88256.1

2. mycinamicin IV epoxidase (RXN-15057)
   mycinamicin IV + NADPH + oxygen + H+ → mycinamicin I + NADP+ + H2O  (system)
   Genes: AGI91519.1
   Evidence: PMID 22547618

3. mycinamicin IV monooxygenase (RXN-15049)
   mycinamicin IV + NADPH + oxygen + H+ → mycinamicin V + NADP+ + H2O  (system)
   Genes: AGI91519.1
   Evidence: PMID 7808395

4. mycinamicin V epoxidase (RXN-15050)
   mycinamicin V + NADPH + oxygen + H+ → mycinamicin II + NADP+ + H2O  (system)
   Genes: AGI91519.1
   Evidence: PMID 7808395